Pathway: Biosynthesis of secondary metabolites - Flavobacterium enshiense (part 2 of 2)
KEGG pathway feh01110
Organism: Flavobacterium enshiense (Prokaryotes > Bacteria > Bacteroidota > Flavobacterium)
The steps and any description are KEGG's general ones. This genome's genes are matched to them by orthology.

Further reactions:
D-Mannose 1-phosphate <=> GDP-mannose. GTP + D-Mannose 1-phosphate <=> Diphosphate + GDP-mannose (R00885, EC 2.7.7.13). Catalysed by mannose-1-phosphate guanylyltransferase: LZF87_05815.
D-Glyceraldehyde 3-phosphate + Pyruvate <=> 1-Deoxy-D-xylulose 5-phosphate. Pyruvate + D-Glyceraldehyde 3-phosphate <=> 1-Deoxy-D-xylulose 5-phosphate + CO2 (R05636, EC 2.2.1.7). Catalysed by 1-deoxy-D-xylulose-5-phosphate synthase: LZF87_02005.
Anthranilate <=> Anthraniloyl-CoA. ATP + Anthranilate + CoA <=> AMP + Diphosphate + Anthraniloyl-CoA (R00982, EC 6.2.1.32). Catalysed by 2-aminobenzoate-CoA ligase: LZF87_10430.
Anthraniloyl-CoA <=> 2-Methylquinolin-4-ol. Anthraniloyl-CoA + 2 Malonyl-CoA <=> 2-Methylquinolin-4-ol + 3 CO2 + 3 CoA (R12049, EC 2.3.1.-). Catalysed by acyl carrier protein: LZF87_02205, LZF87_02270, LZF87_04005.
Indoleglycerol phosphate <=> Indole. Indoleglycerol phosphate <=> Indole + D-Glyceraldehyde 3-phosphate (R02340, EC 4.2.1.20). Catalysed by tryptophan synthase alpha chain: trpA; tryptophan synthase beta chain: trpB.
L-Methionine <=> S-Adenosyl-L-methionine. Orthophosphate + Diphosphate + S-Adenosyl-L-methionine <=> ATP + L-Methionine + H2O (R00177, EC 2.5.1.6). Catalysed by S-adenosylmethionine synthetase: metK (LZF87_05450).
ADP-glucose <=> Amylose. ADP-glucose + Amylose <=> ADP + Amylose (R02421, EC 2.4.1.21). Catalysed by starch synthase: LZF87_02520.
L-Arogenate <=> L-Phenylalanine. L-Arogenate <=> L-Phenylalanine + H2O + CO2 (R00691, EC 4.2.1.51). Catalysed by prephenate dehydratase: LZF87_05520.
trans,trans-Farnesyl diphosphate <=> di-trans,poly-cis-Undecaprenyl diphosphate. trans,trans-Farnesyl diphosphate + 8 Isopentenyl diphosphate <=> di-trans,poly-cis-Undecaprenyl diphosphate + 8 Diphosphate (R06447, EC 2.5.1.31). Catalysed by undecaprenyl diphosphate synthase: LZF87_01410.
trans,trans-Farnesyl diphosphate <=> all-trans-Octaprenyl diphosphate. trans,trans-Farnesyl diphosphate + 5 Isopentenyl diphosphate <=> all-trans-Octaprenyl diphosphate + 5 Diphosphate (R09248, EC 2.5.1.90). Catalysed by octaprenyl-diphosphate synthase: LZF87_01055.
Acyl-carrier protein + Malonyl-CoA <=> Malonyl-[acyl-carrier protein]. Malonyl-CoA + Acyl-carrier protein <=> CoA + Malonyl-[acyl-carrier protein] (R01626, EC 2.3.1.39). Catalysed by [acyl-carrier-protein] S-malonyltransferase: fabD (LZF87_01260).
Acetyl-CoA <=> Malonyl-CoA. ATP + Acetyl-CoA + HCO3- <=> ADP + Orthophosphate + Malonyl-CoA (R00742, EC 6.4.1.2). Catalysed by acetyl-CoA carboxylase, biotin carboxylase subunit: accC (LZF87_04195); acetyl-CoA carboxylase carboxyl transferase subunit alpha: LZF87_13990; acetyl-CoA carboxylase carboxyl transferase subunit beta: accD (LZF87_05285); acetyl-CoA carboxylase biotin carboxyl carrier protein: accB (LZF87_04190).
Acetate <=> Acetyl-CoA. ATP + Acetate + CoA <=> AMP + Diphosphate + Acetyl-CoA (R00235, EC 6.2.1.1). Catalysed by acetyl-CoA synthetase: acs (LZF87_10460).
Propanoyl-CoA + Acetyl-CoA <=> 2-Methylacetoacetyl-CoA. Propanoyl-CoA + Acetyl-CoA <=> CoA + 2-Methylacetoacetyl-CoA (R00927, EC 2.3.1.16). Catalysed by acetyl-CoA acyltransferase: LZF87_08445.
Malonyl-CoA <=> Dodecanoyl-[acyl-carrier protein]. Malonyl-CoA + Acetyl-CoA <=> Dodecanoyl-[acyl-carrier protein] (R11671). Catalysed by 3-oxoacyl-[acyl-carrier protein] reductase: fabG (LZF87_02280), fabG (LZF87_10625); [acyl-carrier-protein] S-malonyltransferase: fabD.
L-Aspartate <=> Oxaloacetate. L-Aspartate + 2-Oxoglutarate <=> Oxaloacetate + L-Glutamate (R00355, EC 2.6.1.1). Catalysed by aspartate aminotransferase: LZF87_01215, LZF87_08040.
Oxaloacetate <=> Phosphoenolpyruvate. ATP + Oxaloacetate <=> ADP + Phosphoenolpyruvate + CO2 (R00341, EC 4.1.1.49). Catalysed by phosphoenolpyruvate carboxykinase (ATP): pckA (LZF87_04760).
Pyruvate <=> Phosphoenolpyruvate. ATP + Pyruvate <=> ADP + Phosphoenolpyruvate (R00200, EC 2.7.1.40). Catalysed by pyruvate kinase: pyk (LZF87_03985).
Pyruvate <=> Acetyl-CoA. Pyruvate + CoA + NAD+ <=> Acetyl-CoA + CO2 + NADH + H+ (R00209, EC 1.2.1.104). Catalysed by pyruvate dehydrogenase E1 component subunit alpha: pdhA (LZF87_05795); pyruvate dehydrogenase E1 component subunit beta: LZF87_05355; dihydrolipoyl dehydrogenase: lpdA; pyruvate dehydrogenase E2 component (dihydrolipoyllysine-residue acetyltransferase): LZF87_05800.
Sinapyl alcohol <=> Syringyl lignin (R03919, EC 1.11.1.21). Catalysed by catalase-peroxidase: katG (LZF87_13685).
L-Tyrosine <=> 3-(4-Hydroxyphenyl)pyruvate. L-Tyrosine + 2-Oxoglutarate <=> 3-(4-Hydroxyphenyl)pyruvate + L-Glutamate (R00734, EC 2.6.1.1, 2.6.1.9). Catalysed by aspartate aminotransferase: LZF87_01215, LZF87_08040; histidinol-phosphate aminotransferase: hisC.
Coniferyl alcohol <=> Guaiacyl lignin (R02596, EC 1.11.1.21). Catalysed by catalase-peroxidase: katG.
4-Coumaryl alcohol <=> p-Hydroxyphenyl lignin (R04007, EC 1.11.1.21). Catalysed by catalase-peroxidase: katG.
Dimethylallyl diphosphate <=> tRNA containing 6-isopentenyladenosine. Dimethylallyl diphosphate + tRNA adenine <=> Diphosphate + tRNA containing 6-isopentenyladenosine (R01122, EC 2.5.1.75). Catalysed by tRNA dimethylallyltransferase: miaA (LZF87_12230).
L-Valine <=> 3-Methyl-2-oxobutanoic acid. L-Valine + H2O + NAD+ <=> 3-Methyl-2-oxobutanoic acid + Ammonia + NADH + H+ (R01434, EC 1.4.1.9). Catalysed by leucine dehydrogenase: LZF87_13345.
L-Isoleucine <=> (S)-3-Methyl-2-oxopentanoic acid. L-Isoleucine + NAD+ + H2O <=> (S)-3-Methyl-2-oxopentanoic acid + Ammonia + NADH + H+ (R02196, EC 1.4.1.9). Catalysed by leucine dehydrogenase: LZF87_13345.
2-Oxoglutarate <=> Succinyl-CoA. 2-Oxoglutarate + CoA + NAD+ <=> Succinyl-CoA + CO2 + NADH + H+ (R08549, EC 1.2.1.105). Catalysed by 2-oxoglutarate dehydrogenase E1 component: LZF87_04470; dihydrolipoyl dehydrogenase: lpdA; 2-oxoglutarate dehydrogenase E2 component (dihydrolipoamide succinyltransferase): LZF87_00375, odhB (LZF87_04475), LZF87_07335.
N-Acetyl-L-glutamate <=> N-Acetyl-L-glutamate 5-phosphate. ATP + N-Acetyl-L-glutamate <=> ADP + N-Acetyl-L-glutamate 5-phosphate (R02649, EC 2.7.2.8). Catalysed by acetylglutamate kinase: argB (LZF87_12130).
Uroporphyrinogen I <=> Coproporphyrinogen I. Uroporphyrinogen I <=> Coproporphyrinogen I + 4 CO2 (R04972, EC 4.1.1.37). Catalysed by uroporphyrinogen decarboxylase: hemE.
Heme <=> Heme O. Heme + H2O + trans,trans-Farnesyl diphosphate <=> Heme O + Diphosphate (R07411, EC 2.5.1.141). Catalysed by heme o synthase: cyoE (LZF87_01545).
Heme O <=> Heme A. Heme O + H2O + 2 Acceptor <=> Heme A + 2 Reduced acceptor (R07412, EC 1.17.99.9). Catalysed by heme a synthase: LZF87_07610.
3-Phospho-D-glycerate <=> 3-Phospho-D-glyceroyl phosphate. ATP + 3-Phospho-D-glycerate <=> ADP + 3-Phospho-D-glyceroyl phosphate (R01512, EC 2.7.2.3). Catalysed by phosphoglycerate kinase: LZF87_03120.
3-Phospho-D-glycerate <=> 3-Phosphonooxypyruvate. 3-Phospho-D-glycerate + NAD+ <=> 3-Phosphonooxypyruvate + NADH + H+ (R01513, EC 1.1.1.95). Catalysed by D-3-phosphoglycerate dehydrogenase / 2-oxoglutarate reductase: LZF87_02475, LZF87_08415.
L-Serine <=> Pyruvate. L-Serine <=> Pyruvate + Ammonia (R00220, EC 4.3.1.17). Catalysed by L-serine dehydratase: LZF87_09545.
O-Phospho-L-serine <=> 3-Phosphonooxypyruvate. O-Phospho-L-serine + 2-Oxoglutarate <=> 3-Phosphonooxypyruvate + L-Glutamate (R04173, EC 2.6.1.52). Catalysed by phosphoserine aminotransferase: serC (LZF87_08420).
L-Serine <=> L-Cysteine. L-Serine + Hydrogen sulfide <=> L-Cysteine + H2O (R00891, EC 4.2.1.22). Catalysed by cystathionine beta-synthase: LZF87_00230, LZF87_12010.
L-Serine <=> L-Cystathionine. L-Serine + L-Homocysteine <=> L-Cystathionine + H2O (R01290, EC 4.2.1.22). Catalysed by cystathionine beta-synthase: LZF87_00230, LZF87_12010.
L-Cystathionine <=> L-Homocysteine. L-Cystathionine + H2O <=> L-Homocysteine + Ammonia + Pyruvate (R01286, EC 4.4.1.13). Catalysed by cysteine-S-conjugate beta-lyase: LZF87_02740.
L-Homocysteine <=> L-Methionine. 5-Methyltetrahydrofolate + L-Homocysteine <=> Tetrahydrofolate + L-Methionine (R00946, EC 2.1.1.13). Catalysed by 5-methyltetrahydrofolate--homocysteine methyltransferase: metH (LZF87_05490).
2-Oxo-5-methylthiopentanoic acid <=> Homomethionine. 2-Oxo-5-methylthiopentanoic acid + L-Amino acid <=> Homomethionine + 2-Oxo acid (R08622, EC 2.6.1.-). Catalysed by branched-chain amino acid aminotransferase: LZF87_00370, LZF87_11765, LZF87_14505.
2-Phospho-D-glycerate <=> Phosphoenolpyruvate. 2-Phospho-D-glycerate <=> Phosphoenolpyruvate + H2O (R00658, EC 4.2.1.11). Catalysed by enolase 1/2/3: eno (LZF87_06340).
Ammonia <=> L-Glutamine. L-Glutamine + H2O <=> L-Glutamate + Ammonia (R00256, EC 3.5.1.2, 6.3.5.5). Catalysed by glutaminase: glsA (LZF87_09585); carbamoyl-phosphate synthase large subunit: carB; carbamoyl-phosphate synthase small subunit: carA.
L-Proline <=> (S)-1-Pyrroline-5-carboxylate. L-Proline + Quinone <=> (S)-1-Pyrroline-5-carboxylate + Hydroquinone (R01253, EC 1.5.5.2). Catalysed by proline dehydrogenase: LZF87_10755.
CDP-diacylglycerol <=> Phosphatidylserine. CDP-diacylglycerol + L-Serine <=> CMP + Phosphatidylserine (R01800, EC 2.7.8.8). Catalysed by CDP-diacylglycerol---serine O-phosphatidyltransferase: LZF87_06695.
Phosphatidylserine <=> Phosphatidylethanolamine. Phosphatidylserine <=> Phosphatidylethanolamine + CO2 (R02055, EC 4.1.1.65). Catalysed by phosphatidylserine decarboxylase: LZF87_08080.
Phosphatidate <=> CDP-diacylglycerol. CTP + Phosphatidate <=> Diphosphate + CDP-diacylglycerol (R01799, EC 2.7.7.41). Catalysed by phosphatidate cytidylyltransferase: LZF87_08085.
Phosphatidate <=> 1-Acyl-sn-glycerol 3-phosphate. Phosphatidate + CoA <=> 1-Acyl-sn-glycerol 3-phosphate + Acyl-CoA (R02241, EC 2.3.1.51). Catalysed by 1-acyl-sn-glycerol-3-phosphate acyltransferase: LZF87_03565, LZF87_03825.
1,2-Diacyl-sn-glycerol <=> Phosphatidate. ATP + 1,2-Diacyl-sn-glycerol <=> ADP + Phosphatidate (R02240, EC 2.7.1.107). Catalysed by diacylglycerol kinase (ATP): LZF87_09350.
ADP <=> ATP. ATP + NDP <=> ADP + Nucleoside triphosphate (R00331, EC 2.7.4.6). Catalysed by nucleoside-diphosphate kinase: LZF87_07440.
L-Ornithine <=> L-Glutamate 5-semialdehyde. L-Ornithine + 2-Oxoglutarate <=> L-Glutamate 5-semialdehyde + L-Glutamate (R00667, EC 2.6.1.13). Catalysed by ornithine--oxo-acid transaminase: rocD (LZF87_11520).
N-Acetyl-L-glutamate 5-semialdehyde <=> N-Acetyl-L-glutamate 5-phosphate. N-Acetyl-L-glutamate 5-semialdehyde + Orthophosphate + NADP+ <=> N-Acetyl-L-glutamate 5-phosphate + NADPH + H+ (R03443, EC 1.2.1.38). Catalysed by N-acetyl-gamma-glutamyl-phosphate reductase: argC (LZF87_12115).
sn-Glycerol 3-phosphate <=> Glycerone phosphate. sn-Glycerol 3-phosphate + NAD+ <=> Glycerone phosphate + NADH + H+ (R00842, EC 1.1.1.94). Catalysed by glycerol-3-phosphate dehydrogenase (NAD(P)+): LZF87_02795.
sn-Glycerol 3-phosphate <=> Glycerone phosphate. sn-Glycerol 3-phosphate + NADP+ <=> Glycerone phosphate + NADPH + H+ (R00844, EC 1.1.1.94). Catalysed by glycerol-3-phosphate dehydrogenase (NAD(P)+): LZF87_02795.
sn-Glycerol 3-phosphate <=> Glycerone phosphate. sn-Glycerol 3-phosphate + FAD <=> Glycerone phosphate + FADH2 (R00848, EC 1.1.5.3). Catalysed by glycerol-3-phosphate dehydrogenase: LZF87_00765.
D-Ribulose 5-phosphate <=> D-Xylulose 5-phosphate (R01529, EC 5.1.3.1). Catalysed by ribulose-phosphate 3-epimerase: rpe (LZF87_00900).
2-Polyprenyl-6-methoxy-1,4-benzoquinone <=> 2-Polyprenyl-3-methyl-6-methoxy-1,4-benzoquinone. 2-Polyprenyl-6-methoxy-1,4-benzoquinone + S-Adenosyl-L-methionine <=> 2-Polyprenyl-3-methyl-6-methoxy-1,4-benzoquinone + S-Adenosyl-L-homocysteine (R08774). Catalysed by demethylmenaquinone methyltransferase / 2-methoxy-6-polyprenyl-1,4-benzoquinol methylase: ubiE.
D-Fructose 6-phosphate <=> D-Fructose 1,6-bisphosphate. ATP + D-Fructose 6-phosphate <=> ADP + D-Fructose 1,6-bisphosphate (R00756, EC 2.7.1.11). Catalysed by 6-phosphofructokinase 1: pfkA (LZF87_10080).
D-Fructose 1,6-bisphosphate <=> Glycerone phosphate + D-Glyceraldehyde 3-phosphate (R01068, EC 4.1.2.13). Catalysed by fructose-bisphosphate aldolase, class II: fbaA (LZF87_05290).
D-Glyceraldehyde 3-phosphate <=> Glycerone phosphate (R01015, EC 5.3.1.1). Catalysed by triosephosphate isomerase (TIM): tpiA (LZF87_11295).
D-Glyceraldehyde 3-phosphate <=> 3-Phospho-D-glyceroyl phosphate. D-Glyceraldehyde 3-phosphate + Orthophosphate + NAD+ <=> 3-Phospho-D-glyceroyl phosphate + NADH + H+ (R01061, EC 1.2.1.12). Catalysed by glyceraldehyde 3-phosphate dehydrogenase (phosphorylating): LZF87_00050, gap (LZF87_06950), gap (LZF87_10085).
D-Glyceraldehyde 3-phosphate + D-Fructose 6-phosphate <=> D-Erythrose 4-phosphate + D-Xylulose 5-phosphate. D-Fructose 6-phosphate + D-Glyceraldehyde 3-phosphate <=> D-Erythrose 4-phosphate + D-Xylulose 5-phosphate (R01067, EC 2.2.1.1). Catalysed by transketolase: LZF87_14010, LZF87_14015.
D-Glyceraldehyde 3-phosphate + Sedoheptulose 7-phosphate <=> D-Xylulose 5-phosphate + D-Ribose 5-phosphate. Sedoheptulose 7-phosphate + D-Glyceraldehyde 3-phosphate <=> D-Ribose 5-phosphate + D-Xylulose 5-phosphate (R01641, EC 2.2.1.1). Catalysed by transketolase: LZF87_14010, LZF87_14015.
D-Ribose 5-phosphate <=> 5-Phospho-alpha-D-ribose 1-diphosphate. ATP + D-Ribose 5-phosphate <=> AMP + 5-Phospho-alpha-D-ribose 1-diphosphate (R01049, EC 2.7.6.1). Catalysed by ribose-phosphate pyrophosphokinase: LZF87_02315.
D-Ribose 5-phosphate <=> D-Ribulose 5-phosphate (R01056, EC 5.3.1.6). Catalysed by ribose 5-phosphate isomerase B: rpiB (LZF87_03240).
D-Glyceraldehyde 3-phosphate + Sedoheptulose 7-phosphate <=> D-Erythrose 4-phosphate + D-Fructose 6-phosphate. Sedoheptulose 7-phosphate + D-Glyceraldehyde 3-phosphate <=> D-Erythrose 4-phosphate + D-Fructose 6-phosphate (R08575, EC 2.2.1.2). Catalysed by transaldolase: fsa (LZF87_10970).
D-Fructose 6-phosphate <=> D-Fructose 1,6-bisphosphate. D-Fructose 1,6-bisphosphate + H2O <=> D-Fructose 6-phosphate + Orthophosphate (R00762, EC 3.1.3.11). Catalysed by fructose-1,6-bisphosphatase I: fbp (LZF87_02095).
2-Oxoadipate <=> Glutaryl-CoA. 2-Oxoadipate + CoA + NAD+ <=> Glutaryl-CoA + CO2 + NADH + H+ (R01933, EC 1.2.1.-). Catalysed by dihydrolipoyl dehydrogenase: lpdA; 2-oxoglutarate dehydrogenase E2 component (dihydrolipoamide succinyltransferase): LZF87_00375, odhB, LZF87_07335.
Glutaryl-CoA <=> Crotonoyl-CoA. Glutaryl-CoA + Electron-transferring flavoprotein <=> Crotonoyl-CoA + Reduced electron-transferring flavoprotein + CO2 (R02488, EC 1.3.8.6). Catalysed by glutaryl-CoA dehydrogenase: LZF87_04880.
Indole <=> L-Tryptophan. L-Serine + Indole <=> L-Tryptophan + H2O (R00674, EC 4.2.1.20). Catalysed by tryptophan synthase alpha chain: trpA; tryptophan synthase beta chain: trpB.
L-Arginine <=> Agmatine. L-Arginine <=> Agmatine + CO2 (R00566, EC 4.1.1.19). Catalysed by arginine decarboxylase: LZF87_10765.
Agmatine <=> Putrescine. Agmatine + H2O <=> Putrescine + Urea (R01157, EC 3.5.3.11). Catalysed by agmatinase: LZF87_05580.
Isocitrate <=> Oxalosuccinate. Isocitrate + NADP+ <=> Oxalosuccinate + NADPH + H+ (R01899, EC 1.1.1.42). Catalysed by isocitrate dehydrogenase: LZF87_13430.
Oxalosuccinate <=> 2-Oxoglutarate. Oxalosuccinate <=> 2-Oxoglutarate + CO2 (R00268, EC 1.1.1.42). Catalysed by isocitrate dehydrogenase: LZF87_13430.
(S)-Malate <=> Oxaloacetate. (S)-Malate + Quinone <=> Oxaloacetate + Hydroquinone (R00361, EC 1.1.5.4). Catalysed by malate dehydrogenase (quinone): LZF87_07710.
(S)-Malate <=> Fumarate. (S)-Malate <=> Fumarate + H2O (R01082, EC 4.2.1.2). Catalysed by fumarate hydratase, class I: LZF87_03685; fumarate hydratase, class II: fumC (LZF87_09640).
D-Glucose 1-phosphate <=> alpha-D-Glucose 6-phosphate (R00959, EC 5.4.2.2). Catalysed by phosphoglucomutase: LZF87_14370.
alpha-D-Glucose 6-phosphate <=> beta-D-Glucose 6-phosphate (R02739, EC 5.3.1.9). Catalysed by glucose-6-phosphate isomerase: pgi (LZF87_02645).
alpha-D-Glucose 6-phosphate <=> beta-D-Fructose 6-phosphate (R02740, EC 5.3.1.9). Catalysed by glucose-6-phosphate isomerase: pgi.
alpha-D-Glucose 6-phosphate <=> D-Fructose 6-phosphate (R13199, EC 5.3.1.9). Catalysed by glucose-6-phosphate isomerase: pgi.
D-Glucose 1-phosphate <=> D-Glucose 6-phosphate (R08639, EC 5.4.2.2). Catalysed by phosphoglucomutase: LZF87_14370.
D-Glucose 6-phosphate <=> D-Fructose 6-phosphate (R00771, EC 5.3.1.9). Catalysed by glucose-6-phosphate isomerase: pgi.
Succinate <=> Succinyl-CoA. ATP + Succinate + CoA <=> ADP + Orthophosphate + Succinyl-CoA (R00405, EC 6.2.1.5). Catalysed by succinyl-CoA synthetase alpha subunit: sucD (LZF87_10655); succinyl-CoA synthetase beta subunit: sucC (LZF87_13515).
Succinate <=> Fumarate. Quinone + Succinate <=> Hydroquinone + Fumarate (R02164, EC 1.3.5.1). Catalysed by succinate dehydrogenase flavoprotein subunit: LZF87_04080; succinate dehydrogenase iron-sulfur subunit: LZF87_04085.
L-Threonine <=> Glycine. L-Threonine <=> Glycine + Acetaldehyde (R00751, EC 4.1.2.48). Catalysed by threonine aldolase: LZF87_12065.
Fe-coproporphyrin III <=> Coproporphyrin III. Fe-coproporphyrin III + 2 H+ <=> Coproporphyrin III + Fe2+ (R11329, EC 4.99.1.9). Catalysed by protoporphyrin/coproporphyrin ferrochelatase: hemH.
Aminofructose 6-phosphate <=> Iminoerythrose 4-phosphate. Aminofructose 6-phosphate + D-Ribose 5-phosphate <=> Iminoerythrose 4-phosphate + Sedoheptulose 7-phosphate (R06590, EC 2.2.1.1). Catalysed by transketolase: LZF87_14010, LZF87_14015.
AMP <=> ADP. ATP + AMP <=> 2 ADP (R00127, EC 2.7.4.3). Catalysed by adenylate kinase: LZF87_06080.
IMP <=> 1-(5'-Phosphoribosyl)-5-formamido-4-imidazolecarboxamide. IMP + H2O <=> 1-(5'-Phosphoribosyl)-5-formamido-4-imidazolecarboxamide (R01127, EC 3.5.4.10). Catalysed by phosphoribosylaminoimidazolecarboxamide formyltransferase / IMP cyclohydrolase: purH (LZF87_05270).
IMP <=> Xanthosine 5'-phosphate. IMP + NAD+ + H2O <=> Xanthosine 5'-phosphate + NADH + H+ (R01130, EC 1.1.1.205). Catalysed by IMP dehydrogenase: guaB (LZF87_08195).
Xanthosine 5'-phosphate <=> Xanthine. Xanthosine 5'-phosphate + Diphosphate <=> Xanthine + 5-Phospho-alpha-D-ribose 1-diphosphate (R02142, EC 2.4.2.8). Catalysed by hypoxanthine phosphoribosyltransferase: LZF87_06075.
Xanthosine 5'-phosphate <=> Xanthosine. Xanthosine 5'-phosphate + H2O <=> Xanthosine + Orthophosphate (R02719, EC 3.1.3.5). Catalysed by 5'-nucleotidase: LZF87_12315; 5'/3'-nucleotidase: surE (LZF87_05225).
Xanthosine <=> Xanthine. Xanthosine + Orthophosphate <=> Xanthine + alpha-D-Ribose 1-phosphate (R02297, EC 2.4.2.1). Catalysed by purine-nucleoside phosphorylase: LZF87_06940.
L-Asparagine <=> L-Aspartate. L-Asparagine + H2O <=> L-Aspartate + Ammonia (R00485, EC 3.5.1.1). Catalysed by L-asparaginase: LZF87_04525, LZF87_09570.
Sulfate <=> Adenylyl sulfate. ATP + Sulfate <=> Diphosphate + Adenylyl sulfate (R00529, EC 2.7.7.4). Catalysed by sulfate adenylyltransferase subunit 1: LZF87_08675; sulfate adenylyltransferase subunit 2: LZF87_08670.
L-Asparagine <=> L-Aspartate. ATP + L-Aspartate + L-Glutamine + H2O <=> AMP + Diphosphate + L-Asparagine + L-Glutamate (R00578, EC 6.3.5.4). Catalysed by asparagine synthase (glutamine-hydrolysing): asnB (LZF87_07965).
N-Acetylornithine <=> L-Ornithine. N-Acetylornithine + H2O <=> Acetate + L-Ornithine (R00669, EC 3.5.1.16). Catalysed by acetylornithine deacetylase: LZF87_12135.
Ethanol <=> Acetaldehyde. Ethanol + NADP+ <=> Acetaldehyde + NADPH + H+ (R00746, EC 1.1.1.2). Catalysed by alcohol dehydrogenase (NADP+): LZF87_13675.
5-Phosphoribosylamine <=> 5-Phospho-alpha-D-ribose 1-diphosphate. 5-Phosphoribosylamine + Diphosphate + L-Glutamate <=> L-Glutamine + 5-Phospho-alpha-D-ribose 1-diphosphate + H2O (R01072, EC 2.4.2.14). Catalysed by amidophosphoribosyltransferase: LZF87_04030.
L-Leucine <=> 4-Methyl-2-oxopentanoate. L-Leucine + H2O + NAD+ <=> 4-Methyl-2-oxopentanoate + Ammonia + NADH + H+ (R01088, EC 1.4.1.9). Catalysed by leucine dehydrogenase: LZF87_13345.
L-Leucine <=> 4-Methyl-2-oxopentanoate. L-Leucine + 2-Oxoglutarate <=> 4-Methyl-2-oxopentanoate + L-Glutamate (R01090, EC 2.6.1.42). Catalysed by branched-chain amino acid aminotransferase: LZF87_00370, LZF87_11765, LZF87_14505.
Butanoyl-CoA <=> Crotonoyl-CoA. Butanoyl-CoA + NAD+ <=> Crotonoyl-CoA + NADH + H+ (R01171, EC 1.3.1.44). Catalysed by enoyl-[acyl-carrier protein] reductase / trans-2-enoyl-CoA reductase (NAD+): LZF87_12265.
N-Acetylornithine <=> N-Acetyl-L-glutamate 5-semialdehyde. N-Acetylornithine + 2-Oxoglutarate <=> N-Acetyl-L-glutamate 5-semialdehyde + L-Glutamate (R02283, EC 2.6.1.11). Catalysed by acetylornithine/N-succinyldiaminopimelate aminotransferase: LZF87_07765, LZF87_12120.
(S)-3-Hydroxybutanoyl-CoA <=> Crotonoyl-CoA. (S)-3-Hydroxybutanoyl-CoA <=> Crotonoyl-CoA + H2O (R03026, EC 4.2.1.150). Catalysed by short-chain-enoyl-CoA hydratase: LZF87_03805.
5-Phosphoribosylamine <=> 5'-Phosphoribosylglycinamide. ATP + 5-Phosphoribosylamine + Glycine <=> ADP + Orthophosphate + 5'-Phosphoribosylglycinamide (R04144, EC 6.3.4.13). Catalysed by phosphoribosylamine---glycine ligase: purD (LZF87_03395).
5'-Phosphoribosylglycinamide <=> 5'-Phosphoribosyl-N-formylglycinamide. 10-Formyltetrahydrofolate + 5'-Phosphoribosylglycinamide <=> Tetrahydrofolate + 5'-Phosphoribosyl-N-formylglycinamide (R04325, EC 2.1.2.2). Catalysed by phosphoribosylglycinamide formyltransferase 1: LZF87_04010.
5'-Phosphoribosyl-N-formylglycinamide <=> 2-(Formamido)-N1-(5'-phosphoribosyl)acetamidine. ATP + 5'-Phosphoribosyl-N-formylglycinamide + L-Glutamine + H2O <=> ADP + Orthophosphate + 2-(Formamido)-N1-(5'-phosphoribosyl)acetamidine + L-Glutamate (R04463, EC 6.3.5.3). Catalysed by phosphoribosylformylglycinamidine synthase: purL (LZF87_08475).
2-(Formamido)-N1-(5'-phosphoribosyl)acetamidine <=> Aminoimidazole ribotide. ATP + 2-(Formamido)-N1-(5'-phosphoribosyl)acetamidine <=> ADP + Orthophosphate + Aminoimidazole ribotide (R04208, EC 6.3.3.1). Catalysed by phosphoribosylformylglycinamidine cyclo-ligase: LZF87_13625.
Aminoimidazole ribotide <=> 5-Carboxyamino-1-(5-phospho-D-ribosyl)imidazole. ATP + Aminoimidazole ribotide + HCO3- <=> ADP + Orthophosphate + 5-Carboxyamino-1-(5-phospho-D-ribosyl)imidazole (R07404, EC 6.3.4.18). Catalysed by 5-(carboxyamino)imidazole ribonucleotide synthase: LZF87_06060.
5-Carboxyamino-1-(5-phospho-D-ribosyl)imidazole <=> 1-(5-Phospho-D-ribosyl)-5-amino-4-imidazolecarboxylate (R07405, EC 5.4.99.18). Catalysed by 5-(carboxyamino)imidazole ribonucleotide mutase: purE (LZF87_06055).
1-(5-Phospho-D-ribosyl)-5-amino-4-imidazolecarboxylate <=> 1-(5'-Phosphoribosyl)-5-amino-4-(N-succinocarboxamide)-imidazole. ATP + 1-(5-Phospho-D-ribosyl)-5-amino-4-imidazolecarboxylate + L-Aspartate <=> ADP + Orthophosphate + 1-(5'-Phosphoribosyl)-5-amino-4-(N-succinocarboxamide)-imidazole (R04591, EC 6.3.2.6). Catalysed by phosphoribosylaminoimidazole-succinocarboxamide synthase: LZF87_11235.
1-(5'-Phosphoribosyl)-5-amino-4-(N-succinocarboxamide)-imidazole <=> 1-(5'-Phosphoribosyl)-5-amino-4-imidazolecarboxamide. 1-(5'-Phosphoribosyl)-5-amino-4-(N-succinocarboxamide)-imidazole <=> Fumarate + 1-(5'-Phosphoribosyl)-5-amino-4-imidazolecarboxamide (R04559, EC 4.3.2.2). Catalysed by adenylosuccinate lyase: purB (LZF87_08215).
1-(5'-Phosphoribosyl)-5-amino-4-imidazolecarboxamide <=> 1-(5'-Phosphoribosyl)-5-formamido-4-imidazolecarboxamide. 10-Formyltetrahydrofolate + 1-(5'-Phosphoribosyl)-5-amino-4-imidazolecarboxamide <=> Tetrahydrofolate + 1-(5'-Phosphoribosyl)-5-formamido-4-imidazolecarboxamide (R04560, EC 2.1.2.3). Catalysed by phosphoribosylaminoimidazolecarboxamide formyltransferase / IMP cyclohydrolase: purH.
5'-Phosphoribosylglycinamide <=> 5'-Phosphoribosyl-N-formylglycinamide. Formate + ATP + 5'-Phosphoribosylglycinamide <=> ADP + Orthophosphate + 5'-Phosphoribosyl-N-formylglycinamide (R06974, EC 6.3.1.21). Catalysed by phosphoribosylglycinamide formyltransferase 2: purT (LZF87_01225).
2-Octaprenyl-6-methoxy-1,4-benzoquinone <=> 2-Octaprenyl-3-methyl-6-methoxy-1,4-benzoquinone. 2-Octaprenyl-6-methoxy-1,4-benzoquinone + S-Adenosyl-L-methionine <=> 2-Octaprenyl-3-methyl-6-methoxy-1,4-benzoquinone + S-Adenosyl-L-homocysteine (R04990). Catalysed by demethylmenaquinone methyltransferase / 2-methoxy-6-polyprenyl-1,4-benzoquinol methylase: ubiE.
(S)-3-Methyl-2-oxopentanoic acid + Enzyme N6-(lipoyl)lysine <=> [Dihydrolipoyllysine-residue (2-methylpropanoyl)transferase] S-(2-methylbutanoyl)dihydrolipoyllysine + CO2 (R04225, EC 1.2.4.4). Catalysed by 2-oxoisovalerate dehydrogenase E1 component: LZF87_00365, LZF87_10230.
Enzyme N6-(dihydrolipoyl)lysine + NAD+ <=> Enzyme N6-(lipoyl)lysine + NADH + H+ (R07618, EC 1.8.1.4). Catalysed by dihydrolipoyl dehydrogenase: lpdA.

Modules complete in this genome:
Lysine biosynthesis, DAP aminotransferase pathway, aspartate => lysine (M00527)
Cysteine biosynthesis, serine => cysteine (M00021)
Tryptophan biosynthesis, chorismate => tryptophan (M00023)
C10-C20 isoprenoid biosynthesis, bacteria (M00364)
Histidine biosynthesis, PRPP => histidine (M00026)
Threonine biosynthesis, aspartate => homoserine => threonine (M00018)
Heme biosynthesis, plants and bacteria, glutamate => heme (M00121)
Siroheme biosynthesis, glutamyl-tRNA => siroheme (M00846)
dTDP-L-Rha biosynthesis, Glc-1P => dTDP-L-Rha (M00793)

Related pathways:
Glycolysis / Gluconeogenesis; Citrate cycle (TCA cycle); Pentose phosphate pathway; Mycolic acid biosynthesis; Ubiquinone and other terpenoid-quinone biosynthesis; Arginine biosynthesis; Purine metabolism; Alanine, aspartate and glutamate metabolism; Glycine, serine and threonine metabolism; Monobactam biosynthesis; Cysteine and methionine metabolism; Valine, leucine and isoleucine degradation; Valine, leucine and isoleucine biosynthesis; Lysine biosynthesis; Histidine metabolism; Tryptophan metabolism; Phenylalanine, tyrosine and tryptophan biosynthesis; Novobiocin biosynthesis; Cyanoamino acid metabolism; Starch and sucrose metabolism; Streptomycin biosynthesis; Polyketide sugar unit biosynthesis; Acarbose and validamycin biosynthesis; Glycerophospholipid metabolism; alpha-Linolenic acid metabolism; Glyoxylate and dicarboxylate metabolism; Butanoate metabolism; Riboflavin metabolism; Pantothenate and CoA biosynthesis; Porphyrin metabolism; Terpenoid backbone biosynthesis
